# Metabolic pathways - Neisseria chenwenguii (part 4 of 6)
KEGG pathway nei01100
Organism: Neisseria chenwenguii (Prokaryotes > Bacteria > Betaproteobacteria > Neisseria)
Genes are placed on KEGG's reference pathway by orthology. The organism may not use every step.

[Ubiquinone biosynthesis, O2-independent, prokaryotes, chorismate (+ polyprenyl-PP) => ubiquinol (module M00989, partly present)]
4) 2-Polyprenylphenol <=> 2-Polyprenyl-6-hydroxyphenol. 2-Polyprenylphenol + Prephenate + Acceptor <=> 2-Polyprenyl-6-hydroxyphenol + Phenylpyruvate + CO2 + Reduced acceptor (R13439, EC 1.97.1.15). Catalysed by 2-(all-trans-polyprenyl)phenol 6-hydroxylase (prephenate) UbiU: BG910_04575; 2-(all-trans-polyprenyl)phenol 6-hydroxylase (prephenate) UbiV: BG910_04570.
5) 2-Polyprenyl-6-hydroxyphenol <=> 2-Polyprenyl-6-methoxyphenol. 2-Polyprenyl-6-hydroxyphenol + S-Adenosyl-L-methionine <=> 2-Polyprenyl-6-methoxyphenol + S-Adenosyl-L-homocysteine (R08769, EC 2.1.1.222). Catalysed by 2-polyprenyl-6-hydroxyphenyl methylase / 3-demethylubiquinone-9 3-methyltransferase: BG910_03890.
6) 2-Polyprenyl-6-methoxyphenol <=> 2-Methoxy-6-all-trans-polyprenyl-1,4-benzoquinol. 2-Polyprenyl-6-methoxyphenol + Prephenate + Acceptor <=> 2-Methoxy-6-all-trans-polyprenyl-1,4-benzoquinol + Phenylpyruvate + CO2 + Reduced acceptor (R13440, EC 1.97.1.15). Catalysed by 2-(all-trans-polyprenyl)phenol 6-hydroxylase (prephenate) UbiU: BG910_04575; 2-(all-trans-polyprenyl)phenol 6-hydroxylase (prephenate) UbiV: BG910_04570.
7) 2-Methoxy-6-all-trans-polyprenyl-1,4-benzoquinol <=> 5-Methoxy-2-methyl-3-(all-trans-polyprenyl)benzene-1,4-diol. S-Adenosyl-L-methionine + 2-Methoxy-6-all-trans-polyprenyl-1,4-benzoquinol <=> S-Adenosyl-L-homocysteine + 5-Methoxy-2-methyl-3-(all-trans-polyprenyl)benzene-1,4-diol (R09737, EC 2.1.1.201). Catalysed by demethylmenaquinone methyltransferase / 2-methoxy-6-polyprenyl-1,4-benzoquinol methylase: BG910_00720.
8) 5-Methoxy-2-methyl-3-(all-trans-polyprenyl)benzene-1,4-diol <=> 3-Demethylubiquinol. 5-Methoxy-2-methyl-3-(all-trans-polyprenyl)benzene-1,4-diol + Prephenate + Acceptor <=> 3-Demethylubiquinol + Phenylpyruvate + CO2 + Reduced acceptor (R13441, EC 1.97.1.15). Catalysed by 2-(all-trans-polyprenyl)phenol 6-hydroxylase (prephenate) UbiU: BG910_04575; 2-(all-trans-polyprenyl)phenol 6-hydroxylase (prephenate) UbiV: BG910_04570.
9) 3-Demethylubiquinol <=> Ubiquinol. S-Adenosyl-L-methionine + 3-Demethylubiquinol <=> S-Adenosyl-L-homocysteine + Ubiquinol (R12657, EC 2.1.1.64). Catalysed by 2-polyprenyl-6-hydroxyphenyl methylase / 3-demethylubiquinone-9 3-methyltransferase: BG910_03890.

[Pyridoxal phosphate biosynthesis, erythrose-4P => pyridoxal-P (module M00124, partly present)]
1) D-Erythrose 4-phosphate <=> 4-Phospho-D-erythronate. Reaction R01825. No gene is listed for this step.
2) 4-Phospho-D-erythronate <=> 2-Oxo-3-hydroxy-4-phosphobutanoate. Reaction R04210. No gene is listed for this step.
3) 2-Oxo-3-hydroxy-4-phosphobutanoate <=> O-Phospho-4-hydroxy-L-threonine. O-Phospho-4-hydroxy-L-threonine + 2-Oxoglutarate <=> 2-Oxo-3-hydroxy-4-phosphobutanoate + L-Glutamate (R05085, EC 2.6.1.52). Catalysed by phosphoserine aminotransferase: serC (BG910_01655).
4) O-Phospho-4-hydroxy-L-threonine <=> 2-Amino-3-oxo-4-phosphonooxybutyrate. O-Phospho-4-hydroxy-L-threonine + NAD+ <=> 2-Amino-3-oxo-4-phosphonooxybutyrate + NADH + H+ (R05681, EC 1.1.1.262). Catalysed by 4-hydroxythreonine-4-phosphate dehydrogenase: pdxA (BG910_04065).
5) 2-Amino-3-oxo-4-phosphonooxybutyrate <=> 3-Amino-2-oxopropyl phosphate. 2-Amino-3-oxo-4-phosphonooxybutyrate <=> 3-Amino-2-oxopropyl phosphate + CO2 (R07406, EC 1.1.1.262). Catalysed by 4-hydroxythreonine-4-phosphate dehydrogenase: pdxA.
6) 3-Amino-2-oxopropyl phosphate <=> Pyridoxine phosphate. 3-Amino-2-oxopropyl phosphate + 1-Deoxy-D-xylulose 5-phosphate <=> Pyridoxine phosphate + Orthophosphate + 2 H2O (R05838, EC 2.6.99.2). Catalysed by pyridoxine 5-phosphate synthase: BG910_09990.
7) Pyridoxine phosphate <=> Pyridoxal phosphate. Pyridoxine phosphate + Oxygen <=> Hydrogen peroxide + Pyridoxal phosphate (R00278, EC 1.4.3.5). Catalysed by pyridoxamine 5'-phosphate oxidase: pdxH (BG910_11790).

[Denitrification, nitrate => nitrogen (module M00529, partly present)]
1) Nitrate <=> Nitrite. Nitrite + Acceptor + H2O <=> Nitrate + Reduced acceptor (R00798, EC 1.7.99.-). Catalysed by nitrate reductase / nitrite oxidoreductase, alpha subunit: BG910_08580; nitrate reductase / nitrite oxidoreductase, beta subunit: narH (BG910_08575); nitrate reductase gamma subunit: narI (BG910_08565).
2) Nitrite <=> Nitric oxide. Nitric oxide + H2O + Ferricytochrome c <=> Nitrite + Ferrocytochrome c + H+ (R00783, EC 1.7.2.1). Catalysed by nitrite reductase (NO-forming): nirK (BG910_09360). Alternatively: Nitric oxide + H2O + Oxidized azurin <=> Nitrite + Reduced azurin + H+ (R00785, EC 1.7.2.1). Catalysed by nitrite reductase (NO-forming): nirK.
3) Nitric oxide <=> Nitrous oxide. 2 Nitric oxide + 2 Ferrocytochrome c + 2 H+ <=> Nitrous oxide + 2 Ferricytochrome c + H2O (R00294, EC 1.7.2.5). Catalysed by nitric oxide reductase subunit B: BG910_09365.
4) Nitrous oxide <=> Nitrogen. Nitrogen + 2 Ferricytochrome c + H2O <=> Nitrous oxide + 2 Ferrocytochrome c + 2 H+ (R02804, EC 1.7.2.4). Catalysed by nitrous-oxide reductase: nosZ (BG910_09190).

[Pantothenate biosynthesis, valine/L-aspartate => pantothenate (module M00119, partly present)]
1) L-Valine <=> 3-Methyl-2-oxobutanoic acid. Reaction R01214 (BG910_08135), as in step 5 of module M00019.
2) 3-Methyl-2-oxobutanoic acid <=> 2-Dehydropantoate. 5,10-Methylenetetrahydrofolate + 3-Methyl-2-oxobutanoic acid + H2O <=> Tetrahydrofolate + 2-Dehydropantoate (R01226, EC 2.1.2.11). Catalysed by 3-methyl-2-oxobutanoate hydroxymethyltransferase: panB (BG910_02360).
3) 2-Dehydropantoate <=> (R)-Pantoate. Reaction R02472. No gene is listed for this step.
4) New starting compound: L-Aspartate <=> beta-Alanine. L-Aspartate <=> beta-Alanine + CO2 (R00489, EC 4.1.1.11). Catalysed by aspartate 1-decarboxylase: BG910_00215.
5) (R)-Pantoate + beta-Alanine <=> Pantothenate. ATP + (R)-Pantoate + beta-Alanine <=> AMP + Diphosphate + Pantothenate (R02473, EC 6.3.2.1). Catalysed by pantoate--beta-alanine ligase: BG910_02320.

[Adenine ribonucleotide degradation, AMP => Urate (module M00958, partly present)]
1) AMP <=> IMP. Reaction R00181. No gene is listed for this step.
2) IMP <=> Inosine. IMP + H2O <=> Inosine + Orthophosphate (R01126, EC 3.1.3.5). Catalysed by 5'/3'-nucleotidase: BG910_10245.
3) From the substrate of step 1: AMP <=> Adenosine. AMP + H2O <=> Adenosine + Orthophosphate (R00183, EC 3.1.3.5). Catalysed by 5'/3'-nucleotidase: BG910_10245.
4) Adenosine <=> Inosine. Adenosine + H2O <=> Inosine + Ammonia (R01560, EC 3.5.4.4). Catalysed by purine-nucleoside/S-methyl-5'-thioadenosine phosphorylase / adenosine deaminase: BG910_10580.
5) Inosine <=> Hypoxanthine. Inosine + Orthophosphate <=> Hypoxanthine + alpha-D-Ribose 1-phosphate (R01863, EC 2.4.2.1). Catalysed by purine-nucleoside/S-methyl-5'-thioadenosine phosphorylase / adenosine deaminase: BG910_10580.
6) Hypoxanthine <=> Xanthine. Reaction R01768 or R01769. No gene is listed for this step.
7) Xanthine <=> Urate. Reaction R02103 or R02107. No gene is listed for this step.

[UDP-ManNAc3NAcA biosynthesis, UDP-GlcNAc => UDP-ManNAc3NAcA (module M01035, partly present)]
1) UDP-N-acetyl-alpha-D-glucosamine <=> UDP-N-acetyl-2-amino-2-deoxy-D-glucuronate. UDP-N-acetyl-alpha-D-glucosamine + 2 NAD+ + H2O <=> UDP-N-acetyl-2-amino-2-deoxy-D-glucuronate + 2 NADH + 2 H+ (R00421, EC 1.1.1.136). Catalysed by UDP-N-acetyl-D-glucosamine dehydrogenase: BG910_02995.
2) UDP-N-acetyl-2-amino-2-deoxy-D-glucuronate <=> UDP-2-acetamido-2-deoxy-alpha-D-ribo-hex-3-uluronate. UDP-N-acetyl-2-amino-2-deoxy-D-glucuronate + NAD+ <=> UDP-2-acetamido-2-deoxy-alpha-D-ribo-hex-3-uluronate + NADH + H+ (R10140, EC 1.1.1.335). Catalysed by UDP-N-acetyl-2-amino-2-deoxyglucuronate dehydrogenase: BG910_03000.
3) UDP-2-acetamido-2-deoxy-alpha-D-ribo-hex-3-uluronate <=> UDP-2-acetamido-3-amino-2,3-dideoxy-alpha-D-glucuronate. UDP-2-acetamido-2-deoxy-alpha-D-ribo-hex-3-uluronate + L-Glutamate <=> UDP-2-acetamido-3-amino-2,3-dideoxy-alpha-D-glucuronate + 2-Oxoglutarate (R10141, EC 2.6.1.98). Catalysed by UDP-2-acetamido-2-deoxy-ribo-hexuluronate aminotransferase: BG910_03015.
4) UDP-2-acetamido-3-amino-2,3-dideoxy-alpha-D-glucuronate <=> UDP-2,3-diacetamido-2,3-dideoxy-alpha-D-glucuronate. Acetyl-CoA + UDP-2-acetamido-3-amino-2,3-dideoxy-alpha-D-glucuronate <=> CoA + UDP-2,3-diacetamido-2,3-dideoxy-alpha-D-glucuronate (R10100, EC 2.3.1.201). Catalysed by UDP-2-acetamido-3-amino-2,3-dideoxy-glucuronate N-acetyltransferase: BG910_03010.
5) UDP-2,3-diacetamido-2,3-dideoxy-alpha-D-glucuronate <=> UDP-2,3-diacetamido-2,3-dideoxy-alpha-D-mannuronate. Reaction R09600. No gene is listed for this step.

[Assimilatory sulfate reduction, sulfate => H2S (module M00176, partly present)]
1) Sulfate <=> Adenylyl sulfate. ATP + Sulfate <=> Diphosphate + Adenylyl sulfate (R00529, EC 2.7.7.4). Catalysed by sulfate adenylyltransferase subunit 1: BG910_01210; sulfate adenylyltransferase subunit 2: BG910_00845.
2) Adenylyl sulfate <=> 3'-Phosphoadenylyl sulfate. Reaction R00509. No gene is listed for this step.
3) 3'-Phosphoadenylyl sulfate <=> Sulfite. Thioredoxin + 3'-Phosphoadenylyl sulfate <=> Thioredoxin disulfide + Sulfite + Adenosine 3',5'-bisphosphate (R02021, EC 1.8.4.8). Catalysed by phosphoadenosine phosphosulfate reductase: BG910_11735.
4) Sulfite <=> Hydrogen sulfide. Hydrogen sulfide + 3 NADP+ + 3 H2O <=> Sulfite + 3 NADPH + 3 H+ (R00858, EC 1.8.1.2). Catalysed by sulfite reductase (NADPH) flavoprotein alpha-component: BG910_11770; sulfite reductase (NADPH) hemoprotein beta-component: cysI (BG910_11310).

[Isoleucine biosynthesis, pyruvate => 2-oxobutanoate (module M00535, partly present)]
1) Pyruvate <=> (R)-2-Methylmalate. Reaction R07399. No gene is listed for this step.
2) (R)-2-Methylmalate <=> 2-Methylmaleate. (R)-2-Methylmalate <=> 2-Methylmaleate + H2O (R03896, EC 4.2.1.35). Catalysed by 3-isopropylmalate/(R)-2-methylmalate dehydratase large subunit: leuC; 3-isopropylmalate/(R)-2-methylmalate dehydratase small subunit: leuD.
3) 2-Methylmaleate <=> D-erythro-3-Methylmalate. 2-Methylmaleate + H2O <=> D-erythro-3-Methylmalate (R03898, EC 4.2.1.35). Catalysed by 3-isopropylmalate/(R)-2-methylmalate dehydratase large subunit: leuC; 3-isopropylmalate/(R)-2-methylmalate dehydratase small subunit: leuD.
4) D-erythro-3-Methylmalate <=> 2-Oxobutanoate. 2-Oxobutanoate + CO2 + NADH + H+ <=> D-erythro-3-Methylmalate + NAD+ (R00994, EC 1.1.1.85). Catalysed by 3-isopropylmalate dehydrogenase: leuB.

[Cysteine biosynthesis, methionine => cysteine (module M00609, partly present)]
1) L-Methionine <=> S-Adenosyl-L-methionine. Orthophosphate + Diphosphate + S-Adenosyl-L-methionine <=> ATP + L-Methionine + H2O (R00177, EC 2.5.1.6). Catalysed by S-adenosylmethionine synthetase: BG910_09790.
2) S-Adenosyl-L-methionine <=> S-Adenosyl-L-homocysteine. Reaction R10404. No gene is listed for this step.
3) S-Adenosyl-L-homocysteine <=> S-Ribosyl-L-homocysteine. S-Adenosyl-L-homocysteine + H2O <=> S-Ribosyl-L-homocysteine + Adenine (R00194, EC 3.2.2.9). Catalysed by adenosylhomocysteine nucleosidase: BG910_00585.
4) S-Ribosyl-L-homocysteine <=> L-Homocysteine. S-Ribosyl-L-homocysteine <=> (S)-4,5-Dihydroxypentane-2,3-dione + L-Homocysteine (R01291, EC 4.4.1.21). Catalysed by S-ribosylhomocysteine lyase: BG910_08080.
5) L-Homocysteine <=> L-Cystathionine. Reaction R10305. No gene is listed for this step.
6) L-Cystathionine <=> L-Cysteine. Reaction R01001. No gene is listed for this step.

[Serine biosynthesis, glycerate-3P => serine (module M00020, partly present)]
1) 3-Phospho-D-glycerate <=> 3-Phosphonooxypyruvate. Reaction R01513. No gene is listed for this step.
2) 3-Phosphonooxypyruvate <=> O-Phospho-L-serine. O-Phospho-L-serine + 2-Oxoglutarate <=> 3-Phosphonooxypyruvate + L-Glutamate (R04173, EC 2.6.1.52). Catalysed by phosphoserine aminotransferase: serC.
3) O-Phospho-L-serine <=> L-Serine. O-Phospho-L-serine + H2O <=> L-Serine + Orthophosphate (R00582, EC 3.1.3.3). Catalysed by phosphoserine phosphatase: serB (BG910_08430).

[C10-C20 isoprenoid biosynthesis, bacteria (module M00364, partly present)]
1) Dimethylallyl diphosphate + Isopentenyl diphosphate <=> Geranyl diphosphate. Dimethylallyl diphosphate + Isopentenyl diphosphate <=> Diphosphate + Geranyl diphosphate (R01658, EC 2.5.1.1). Catalysed by farnesyl diphosphate synthase: BG910_06135.
2) Geranyl diphosphate + Isopentenyl diphosphate <=> trans,trans-Farnesyl diphosphate. Geranyl diphosphate + Isopentenyl diphosphate <=> Diphosphate + trans,trans-Farnesyl diphosphate (R02003, EC 2.5.1.10). Catalysed by farnesyl diphosphate synthase: BG910_06135.
3) trans,trans-Farnesyl diphosphate + Isopentenyl diphosphate <=> Geranylgeranyl diphosphate. Reaction R02061. No gene is listed for this step.

[Glycogen degradation, glycogen => glucose-6P (module M00855, partly present)]
1) Starch <=> D-Glucose 1-phosphate. Starch + Orthophosphate <=> Amylose + D-Glucose 1-phosphate (R02111, EC 2.4.1.1). Catalysed by glycogen phosphorylase: BG910_02395; glycogen debranching enzyme: glgX (BG910_02400).
2) D-Glucose 1-phosphate <=> D-Glucose 6-phosphate (R08639, EC 5.4.2.2). Catalysed by phosphomannomutase / phosphoglucomutase: BG910_02290.

[Guanine ribonucleotide degradation, GMP => Urate (module M00959, partly present)]
1) GMP <=> Guanosine. GMP + H2O <=> Guanosine + Orthophosphate (R01227, EC 3.1.3.5). Catalysed by 5'/3'-nucleotidase: BG910_10245.
2) Guanosine <=> Guanine. Guanosine + Orthophosphate <=> Guanine + alpha-D-Ribose 1-phosphate (R02147, EC 2.4.2.1). Catalysed by purine-nucleoside/S-methyl-5'-thioadenosine phosphorylase / adenosine deaminase: BG910_10580.
3) Guanine <=> Xanthine. Reaction R01676. No gene is listed for this step.
4) Xanthine <=> Urate. Reaction R02103 or R02107. No gene is listed for this step.

[GDP-DDmanHep biosynthesis, sedoheptulose-7P => GDP-DDmanHep (module M01028, partly present)]
1) Sedoheptulose 7-phosphate <=> D-glycero-alpha-D-manno-Heptose 7-phosphate (R09769, EC 5.3.1.28). Catalysed by D-sedoheptulose 7-phosphate isomerase: BG910_06970.
2) D-glycero-alpha-D-manno-Heptose 7-phosphate <=> D-glycero-alpha-D-manno-Heptose 1,7-bisphosphate. Reaction R09770. No gene is listed for this step.
3) D-glycero-alpha-D-manno-Heptose 1,7-bisphosphate <=> D-glycero-alpha-D-manno-Heptose 1-phosphate. D-glycero-alpha-D-manno-Heptose 1,7-bisphosphate + H2O <=> D-glycero-alpha-D-manno-Heptose 1-phosphate + Orthophosphate (R09771, EC 3.1.3.83). Catalysed by D-glycero-D-manno-heptose 1,7-bisphosphate phosphatase: BG910_07600.
4) D-glycero-alpha-D-manno-Heptose 1-phosphate <=> GDP-D-glycero-alpha-D-manno-heptose. Reaction R09772. No gene is listed for this step.

[Further reactions]
3-Oxopropanoate <=> 3-Hydroxypropanoate. 3-Hydroxypropanoate + NADP+ <=> 3-Oxopropanoate + NADPH + H+ (R09289, EC 1.1.1.-). Catalysed by 3-hydroxy acid dehydrogenase / malonic semialdehyde reductase: BG910_08845.
Acetaldehyde <=> Acetyl-CoA. Acetaldehyde + CoA + NAD+ <=> Acetyl-CoA + NADH + H+ (R00228, EC 1.2.1.10). Catalysed by acetaldehyde dehydrogenase / alcohol dehydrogenase: BG910_08825.
2-Oxoglutarate <=> L-Glutamate. L-Glutamate + NADP+ + H2O <=> 2-Oxoglutarate + Ammonia + NADPH + H+ (R00248, EC 1.4.1.4). Catalysed by glutamate dehydrogenase (NADP+): BG910_03095.
S-Adenosylmethioninamine <=> 5'-Methylthioadenosine. S-Adenosylmethioninamine + Putrescine <=> 5'-Methylthioadenosine + Spermidine (R01920, EC 2.5.1.16). Catalysed by spermidine synthase: BG910_02375.
5'-Methylthioadenosine <=> 5-Methylthio-D-ribose. 5'-Methylthioadenosine + H2O <=> Adenine + 5-Methylthio-D-ribose (R01401, EC 3.2.2.9). Catalysed by adenosylhomocysteine nucleosidase: BG910_00585.
5'-Methylthioadenosine <=> S-Methyl-5-thio-D-ribose 1-phosphate. 5'-Methylthioadenosine + Orthophosphate <=> Adenine + S-Methyl-5-thio-D-ribose 1-phosphate (R01402, EC 2.4.2.28). Catalysed by purine-nucleoside/S-methyl-5'-thioadenosine phosphorylase / adenosine deaminase: BG910_10580.
4-Methylthio-2-oxobutanoic acid <=> L-Methionine. 4-Methylthio-2-oxobutanoic acid + L-Glutamate <=> L-Methionine + 2-Oxoglutarate (R07396, EC 2.6.1.57). Catalysed by aromatic-amino-acid transaminase: BG910_09080.
Geranylgeranyl diphosphate <=> Prephytoene diphosphate. 2 Geranylgeranyl diphosphate <=> Diphosphate + Prephytoene diphosphate (R02065, EC 2.5.1.32). Catalysed by 15-cis-phytoene synthase: hpnD (BG910_02820).
Prephytoene diphosphate <=> 15-cis-Phytoene. Prephytoene diphosphate <=> Diphosphate + 15-cis-Phytoene (R04218, EC 2.5.1.32). Catalysed by 15-cis-phytoene synthase: hpnD.
trans-Anhydromevalonate 5-phosphate <=> Isopentenyl phosphate. trans-Anhydromevalonate 5-phosphate <=> Isopentenyl phosphate + CO2 (R12895, EC 4.1.1.126). Catalysed by flavin prenyltransferase: BG910_03430.
(5S,6S)-6-Amino-5-hydroxycyclohexa-1,3-diene-1-carboxylate <=> (1R,6S)-6-Amino-5-oxocyclohex-2-ene-1-carboxylate (R09707, EC 5.3.3.17). Catalysed by trans-2,3-dihydro-3-hydroxyanthranilate isomerase: BG910_10480.
L-Lysine <=> D-Lysine (R00460, EC 5.1.1.10). Catalysed by amino-acid racemase: BG910_09115.
Hydroxypyruvate <=> D-Glycerate. D-Glycerate + NAD+ <=> Hydroxypyruvate + NADH + H+ (R01388, EC 1.1.1.29). Catalysed by glycerate dehydrogenase: BG910_05800.
D-Glycerate <=> 2-Phospho-D-glycerate. D-Glycerate + ATP <=> 2-Phospho-D-glycerate + ADP (R08572, EC 2.7.1.165). Catalysed by glycerate 2-kinase: BG910_01770.
2-Phosphoglycolate <=> Glycolate. 2-Phosphoglycolate + H2O <=> Glycolate + Orthophosphate (R01334, EC 3.1.3.18). Catalysed by phosphoglycolate phosphatase: BG910_00200, BG910_06355.
Glycine <=> Ammonia. Glycine + Tetrahydrofolate + NAD+ <=> 5,10-Methylenetetrahydrofolate + Ammonia + CO2 + NADH + H+ (R01221, EC 1.4.1.27). Catalysed by dihydrolipoyl dehydrogenase: lpdA, BG910_02190; glycine cleavage system H protein: gcvH (BG910_09110).
4-Amino-5-hydroxymethyl-2-methylpyrimidine diphosphate + 2-(2-Carboxy-4-methylthiazol-5-yl)ethyl phosphate <=> Thiamin monophosphate. 4-Amino-5-hydroxymethyl-2-methylpyrimidine diphosphate + 2-(2-Carboxy-4-methylthiazol-5-yl)ethyl phosphate <=> Thiamin monophosphate + Diphosphate + CO2 (R10712, EC 2.5.1.3). Catalysed by thiamine-phosphate pyrophosphorylase: BG910_02720.
1,4-Dihydroxy-2-naphthoate + all-trans-Polyprenyl diphosphate <=> Demethylmenaquinol. all-trans-Polyprenyl diphosphate + 1,4-Dihydroxy-2-naphthoate <=> Demethylmenaquinol + Diphosphate + CO2 (R10757, EC 2.5.1.74). Catalysed by 1,4-dihydroxy-2-naphthoate polyprenyltransferase: menA (BG910_06780).
Demethylmenaquinol <=> Menaquinol. Demethylmenaquinol + S-Adenosyl-L-methionine <=> Menaquinol + S-Adenosyl-L-homocysteine (R09736, EC 2.1.1.163). Catalysed by demethylmenaquinone methyltransferase / 2-methoxy-6-polyprenyl-1,4-benzoquinol methylase: BG910_00720.
Coproporphyrin III <=> Fe-coproporphyrin III. Fe-coproporphyrin III + 2 H+ <=> Coproporphyrin III + Fe2+ (R11329, EC 4.99.1.9). Catalysed by protoporphyrin/coproporphyrin ferrochelatase: BG910_08165.
Nicotinate D-ribonucleotide <=> Deamino-NAD+. ATP + Nicotinate D-ribonucleotide <=> Diphosphate + Deamino-NAD+ (R03005, EC 2.7.7.18). Catalysed by nicotinate-nucleotide adenylyltransferase: BG910_05100.
Deamino-NAD+ <=> NAD+. ATP + Deamino-NAD+ + Ammonia <=> AMP + Diphosphate + NAD+ (R00189, EC 6.3.1.5). Catalysed by NAD+ synthase: nadE (BG910_09515).
(Z)-But-2-ene-1,2,3-tricarboxylate <=> (2S,3R)-3-Hydroxybutane-1,2,3-tricarboxylate. (2S,3R)-3-Hydroxybutane-1,2,3-tricarboxylate <=> (Z)-But-2-ene-1,2,3-tricarboxylate + H2O (R04425, EC 4.2.1.99). Catalysed by aconitate hydratase 2 / 2-methylisocitrate dehydratase: acnB.
L-Leucine <=> 4-Methyl-2-oxopentanoate. L-Leucine + 2-Oxoglutarate <=> 4-Methyl-2-oxopentanoate + L-Glutamate (R01090, EC 2.6.1.42). Catalysed by branched-chain amino acid aminotransferase: BG910_08135.
D-Mannose 6-phosphate <=> D-Mannose 1-phosphate (R01818, EC 5.4.2.8). Catalysed by phosphomannomutase / phosphoglucomutase: BG910_02290.
Oxaloacetate <=> L-Aspartate. L-Aspartate + 2-Oxoglutarate <=> Oxaloacetate + L-Glutamate (R00355, EC 2.6.1.1). Catalysed by aspartate aminotransferase: BG910_02715.
Pyruvate <=> L-Alanine. L-Alanine + 2-Oxoglutarate <=> Pyruvate + L-Glutamate (R00258, EC 2.6.1.2). Catalysed by alanine-synthesizing transaminase: BG910_00260.
Anthraniloyl-CoA <=> 2-Methylquinolin-4-ol. Anthraniloyl-CoA + 2 Malonyl-CoA <=> 2-Methylquinolin-4-ol + 3 CO2 + 3 CoA (R12049, EC 2.3.1.-). Catalysed by acyl carrier protein: BG910_03460, BG910_03465, BG910_04035.
Indoleglycerol phosphate <=> Indole. Indoleglycerol phosphate <=> Indole + D-Glyceraldehyde 3-phosphate (R02340, EC 4.2.1.20). Catalysed by tryptophan synthase alpha chain: BG910_02255; tryptophan synthase beta chain: trpB.
5,10-Methylenetetrahydrofolate <=> 5-Methyltetrahydrofolate. 5-Methyltetrahydrofolate + NAD+ <=> 5,10-Methylenetetrahydrofolate + NADH + H+ (R07168, EC 1.5.1.54). Catalysed by methylenetetrahydrofolate reductase (NADH): metF (BG910_02435).
Thiamin monophosphate <=> Thiamine. Thiamin monophosphate + H2O <=> Thiamine + Orthophosphate (R02135, EC 3.1.3.100). Catalysed by ribosome biogenesis GTPase / thiamine phosphate phosphatase: rsgA (BG910_06115).
Thiamine <=> Thiamin diphosphate. ATP + Thiamine <=> AMP + Thiamin diphosphate (R00619, EC 2.7.6.2). Catalysed by thiamine pyrophosphokinase: BG910_08690.
UDP-N-acetyl-alpha-D-glucosamine <=> UDP-2-acetamido-4-dehydro-2,6-dideoxyglucose. UDP-N-acetyl-alpha-D-glucosamine <=> UDP-2-acetamido-4-dehydro-2,6-dideoxyglucose + H2O (R10266, EC 4.2.1.135). Catalysed by UDP-N-acetylglucosamine 4,6-dehydratase: BG910_03075.
2-trans,6-trans-Farnesal <=> Farnesoic acid. 2-trans,6-trans-Farnesal + NAD+ + H2O <=> Farnesoic acid + NADH + H+ (R08146, EC 1.2.1.3). Catalysed by aldehyde dehydrogenase (NAD+): BG910_11380.
Dethiobiotin <=> Biotin. Dethiobiotin + Sulfur donor + 2 S-Adenosyl-L-methionine + 2 e- + 2 H+ <=> Biotin + 2 L-Methionine + 2 5'-Deoxyadenosine (R01078, EC 2.8.1.6). Catalysed by biotin synthase: bioB (BG910_10205).
(S)-Allantoin <=> Allantoate. (S)-Allantoin + H2O <=> Allantoate (R02425, EC 3.5.2.5). Catalysed by allantoinase: allB (BG910_03850).
Amylose <=> Starch (R02110, EC 2.4.1.18). Catalysed by 1,4-alpha-glucan branching enzyme: BG910_02405.
L-Threonine <=> 2-Oxobutanoate. L-Threonine <=> 2-Oxobutanoate + Ammonia (R00996, EC 4.3.1.19). Catalysed by threonine dehydratase: ilvA (BG910_09440).
(Gal)1 (GlcNAc)2 (S)1 <=> (Gal)1 (GlcNAc)1 (S)1. G13074 + H2O <=> G01391 + N-Acetyl-D-glucosamine (R07809, EC 3.2.1.52). Catalysed by hexosaminidase: BG910_08425.
(Gal)1 (GlcNAc)2 (S)2 <=> (Gal)1 (GlcNAc)1 (S)1. G13073 + H2O <=> G01391 + N-Acetyl-D-glucosamine 6-sulfate (R07810, EC 3.2.1.52). Catalysed by hexosaminidase: BG910_08425.
7,8-Dihydroneopterin 3'-triphosphate <=> 6-Pyruvoyltetrahydropterin. 7,8-Dihydroneopterin 3'-triphosphate <=> 6-Pyruvoyltetrahydropterin + Triphosphate (R04286, EC 4.2.3.12). Catalysed by 6-pyruvoyltetrahydropterin/6-carboxytetrahydropterin synthase: queD.
Ammonia <=> L-Glutamine. ATP + L-Glutamate + Ammonia <=> ADP + Orthophosphate + L-Glutamine (R00253, EC 6.3.1.2). Catalysed by glutamine synthetase: glnA (BG910_08705).
L-Aspartate 4-semialdehyde <=> L-2,4-Diaminobutanoate. L-Glutamate + L-Aspartate 4-semialdehyde <=> 2-Oxoglutarate + L-2,4-Diaminobutanoate (R06977, EC 2.6.1.76). Catalysed by diaminobutyrate-2-oxoglutarate transaminase: BG910_10235.
Reduced FMN <=> FMN. Reduced FMN + NAD+ <=> FMN + NADH + H+ (R05705, EC 1.5.1.36). Catalysed by flavin reductase (NADH): hpaC (BG910_03730).
L-Serine <=> Pyruvate. L-Serine <=> Pyruvate + Ammonia (R00220, EC 4.3.1.17, 4.3.1.19). Catalysed by L-serine dehydratase: BG910_10555; threonine dehydratase: ilvA.
3-Aminopropanal <=> beta-Alanine. 3-Aminopropanal + NAD+ + H2O <=> beta-Alanine + NADH + H+ (R00904, EC 1.2.1.3). Catalysed by aldehyde dehydrogenase (NAD+): BG910_11380.
S-Adenosyl-L-methionine <=> S-Adenosyl-L-homocysteine. S-Adenosyl-L-methionine + DNA cytosine <=> S-Adenosyl-L-homocysteine + 5-Methylcytosine in DNA (R04858, EC 2.1.1.37). Catalysed by DNA (cytosine-5)-methyltransferase 1: BG910_04845, BG910_09580.
1D-myo-Inositol 3-phosphate <=> myo-Inositol. 1D-myo-Inositol 3-phosphate + H2O <=> myo-Inositol + Orthophosphate (R01187, EC 3.1.3.25). Catalysed by myo-inositol-1(or 4)-monophosphatase: BG910_03810, BG910_10385.
N4-Acetylaminobutanal <=> 4-Acetamidobutanoate. N4-Acetylaminobutanal + NAD+ + H2O <=> 4-Acetamidobutanoate + NADH + H+ (R05050, EC 1.2.1.3). Catalysed by aldehyde dehydrogenase (NAD+): BG910_11380.
(S)-Malate <=> Pyruvate + CO2. (S)-Malate + NADP+ <=> Pyruvate + CO2 + NADPH + H+ (R00216, EC 1.1.1.40). Catalysed by malate dehydrogenase (oxaloacetate-decarboxylating)(NADP+): BG910_08835.
Dihydrolipoylprotein <=> Lipoylprotein. Dihydrolipoylprotein + NAD+ <=> Lipoylprotein + NADH + H+ (R03815, EC 1.8.1.4). Catalysed by dihydrolipoyl dehydrogenase: lpdA, BG910_02190.
1-Acyl-sn-glycerol 3-phosphate <=> Phosphatidate. Phosphatidate + CoA <=> 1-Acyl-sn-glycerol 3-phosphate + Acyl-CoA (R02241, EC 2.3.1.51). Catalysed by 1-acyl-sn-glycerol-3-phosphate acyltransferase: BG910_01685, BG910_07595.
2,5-Dioxopentanoate <=> 2-Oxoglutarate. 2,5-Dioxopentanoate + NADP+ + H2O <=> 2-Oxoglutarate + NADPH + H+ (R00264, EC 1.2.1.3). Catalysed by aldehyde dehydrogenase (NAD+): BG910_11380.
(S)-1-Pyrroline-5-carboxylate <=> L-Proline. L-Proline + NAD+ <=> (S)-1-Pyrroline-5-carboxylate + NADH + H+ (R01248, EC 1.5.1.2). Catalysed by pyrroline-5-carboxylate reductase: BG910_05810.
3-(Methylthio)propanoyl-CoA <=> 3-(Methylthio)acryloyl-CoA. 3-(Methylthio)propanoyl-CoA + Acceptor <=> 3-(Methylthio)acryloyl-CoA + Reduced acceptor (R11130, EC 1.3.99.41). Catalysed by 3-(methylsulfanyl)propanoyl-CoA dehydrogenase: BG910_07125.
Succinate semialdehyde <=> Succinate. Succinate semialdehyde + NAD+ + H2O <=> Succinate + NADH + H+ (R00713, EC 1.2.1.16, 1.2.1.24). Catalysed by succinate-semialdehyde dehydrogenase: BG910_11910.
Succinate semialdehyde <=> Succinate. Succinate semialdehyde + NADP+ + H2O <=> Succinate + NADPH + H+ (R00714, EC 1.2.1.16). Catalysed by succinate-semialdehyde dehydrogenase: BG910_11910.
Prephenate <=> L-Arogenate. Oxaloacetate + L-Arogenate <=> L-Aspartate + Prephenate (R01731, EC 2.6.1.57). Catalysed by aromatic-amino-acid transaminase: BG910_09080.
L-Ornithine <=> D-Ornithine (R00672, EC 5.1.1.10). Catalysed by amino-acid racemase: BG910_09115.
L-Arogenate <=> L-Phenylalanine. L-Arogenate <=> L-Phenylalanine + H2O + CO2 (R00691, EC 4.2.1.51). Catalysed by chorismate mutase / prephenate dehydratase: pheA.
Nitrate <=> Nitrite. Nitrate + Hydroquinone <=> Nitrite + Quinone + H2O (R09497, EC 1.7.5.1). Catalysed by nitrate reductase / nitrite oxidoreductase, alpha subunit: BG910_08580; nitrate reductase / nitrite oxidoreductase, beta subunit: narH; nitrate reductase gamma subunit: narI.
Hexadecanoic acid <=> Palmitoyl-CoA. ATP + Hexadecanoic acid + CoA <=> AMP + Palmitoyl-CoA + Diphosphate (R01280, EC 6.2.1.3). Catalysed by long-chain-fatty-acid---CoA ligase: BG910_10300.
Ubiquinone + NADH + H+ => Ubiquinol + NAD+. Ubiquinone + NADH + H+ + 4 H+ <=> Ubiquinol + NAD+ + 4 H+ (R11945, EC 7.1.1.2). Catalysed by NADH-quinone oxidoreductase subunit A: BG910_05435; NADH-quinone oxidoreductase subunit B: BG910_05430; NADH-quinone oxidoreductase subunit C: BG910_05415; NADH-quinone oxidoreductase subunit D: BG910_05410; NADH-quinone oxidoreductase subunit E: BG910_05405; NADH-quinone oxidoreductase subunit F: BG910_05395, BG910_11285; NADH-quinone oxidoreductase subunit G: BG910_05375; NADH-quinone oxidoreductase subunit H: BG910_05355; NADH-quinone oxidoreductase subunit I: BG910_05345; NADH-quinone oxidoreductase subunit J: BG910_05335; NADH-quinone oxidoreductase subunit K: BG910_05330; NADH-quinone oxidoreductase subunit L: BG910_05325; NADH-quinone oxidoreductase subunit M: BG910_05305; NADH-quinone oxidoreductase subunit N: BG910_05300.
D-Ribose 5-phosphate <=> 5-Phospho-alpha-D-ribose 1-diphosphate. ATP + D-Ribose 5-phosphate <=> AMP + 5-Phospho-alpha-D-ribose 1-diphosphate (R01049, EC 2.7.6.1). Catalysed by ribose-phosphate pyrophosphokinase: BG910_10760.
2-Oxoadipate <=> Glutaryl-CoA. 2-Oxoadipate + CoA + NAD+ <=> Glutaryl-CoA + CO2 + NADH + H+ (R01933, EC 1.2.1.-). Catalysed by dihydrolipoyl dehydrogenase: lpdA, BG910_02190; 2-oxoglutarate dehydrogenase E2 component (dihydrolipoamide succinyltransferase): BG910_01930.
Malonyl-[acyl-carrier protein] + Hexadecanoyl-[acp] <=> 3-Oxostearoyl-[acp]. Hexadecanoyl-[acp] + Malonyl-[acyl-carrier protein] <=> 3-Oxostearoyl-[acp] + Acyl-carrier protein + CO2 (R07762, EC 2.3.1.179, 2.3.1.41). Catalysed by 3-oxoacyl-[acyl-carrier-protein] synthase I: BG910_00335; 3-oxoacyl-[acyl-carrier-protein] synthase II: BG910_03490, fabF.
